# Toluene degradation - Mycobacterium tuberculosis variant bovis BCG ATCC 35743
KEGG pathway mbx00623
Organism: Mycobacterium tuberculosis variant bovis BCG ATCC 35743 (Prokaryotes > Bacteria > Actinomycetota > Mycobacterium)
Derived from the reference map by orthology, which does not show that the pathway is active here.
Only part of this genome's gene assignments is listed here.
Class: Metabolism > Xenobiotics biodegradation and metabolism

## Reactions
3-Chloro-2-methyldienelactone => 3-Chloro-2-methylmaleylacetate. 3-Chloro-2-methyldienelactone + H2O <=> 3-Chloro-2-methylmaleylacetate (R09220, EC 3.1.1.45). Catalysed by carboxymethylenebutenolidase: BCGT_1877, BCGT_2595.
2-Chloro-5-methyl-cis-dienelactone => 2-Chloro-5-methylmaleylacetate. 2-Chloro-5-methyl-cis-dienelactone + H2O <=> 2-Chloro-5-methylmaleylacetate (R09222, EC 3.1.1.45). Catalysed by carboxymethylenebutenolidase: BCGT_1877, BCGT_2595.
